One subsystem of 504.11 (emmamglass/PATHGENN), a genome-scale metabolic model of Kingella kingae: 3 reactions and 2 genes.
The model file names no subsystems; reactions are grouped by the subsystem or pathway that their identifiers have in BiGG, VMH, KEGG or MetaCyc, so a group may be only a fragment of its pathway.
Identifiers like azo:azo1883 are KEGG genes, often of other species, which seem to stand in for this genome's matching genes.

- 2 Geranylgeranyl diphosphate → PPi + H+ + Prephytoene diphosphate in the cytosol. Prephytoene-Diphosphate Synthase (EC 2.5.1.32, 2.5.1.99), encoded by azo:azo1883 or kki:KKKWG1_1299.
- Prephytoene diphosphate ⇌ 15-cis-Phytoene + PPi + H+ in the cytosol. Prephytoene-Diphosphate Synthase (EC 2.5.1.32), encoded by azo:azo1883 or kki:KKKWG1_1299.
- Prephytoene diphosphate ⇌ Phytoene + PPi + H+ in the cytosol. PSase (EC 2.5.1.32), encoded by azo:azo1883 or kki:KKKWG1_1299.

Subsystem: Carotenoid biosynthesis